One subsystem of blankName (QuantitativeBiology/ai-hackathon-humangem), a genome-scale metabolic model of Homo sapiens: 31 reactions and 28 genes.

reaction | equation | compartment | EC | gene rule | PMID
dolichyl-beta-D-mannosyl-phosphate:protein-serine O-D-mannosyltransferase | dolichyl-phosphate + H+ + O-D-mannosylprotein <=> [protein]-L-serine + dolichyl-phosphate-D-mannose | cytosol | 2.4.1.109 | POMT2 or POMT1 | -
MAR08379 | PI pool + UDP-N-acetylglucosamine => H+ + N-acetyl-D-glucosaminylphosphatidylinositol + UDP | cytosol | 2.4.1.198 | (PIGQ and PIGH and PIGC and PIGA) or HERC3 or PYURF or PIGP or PIGY | -
MAR08380 | H2O + N-acetyl-D-glucosaminylphosphatidylinositol => 6-(alpha-D-glucosaminyl)-1-phosphatidyl-1D-myo-inositol + acetate | cytosol | 3.5.1.89 | PIGL | -
MAR08381 | 6-(alpha-D-glucosaminyl)-1-phosphatidyl-1D-myo-inositol + palmitoyl-CoA => CoA + glucosaminyl-acylphosphatidylinositol | cytosol | 2.3.-.- | PIGW | -
MAR07185 | PI pool + UDP-N-acetylglucosamine => H+ + N-acetyl-D-glucosaminylphosphatidylinositol + UDP | endoplasmic reticulum | 2.4.1.198 | (PIGQ and PIGH and PIGC and PIGA) or HERC3 or PYURF or PIGP or PIGY | -
MAR07186 | H2O + N-acetyl-D-glucosaminylphosphatidylinositol => 6-(alpha-D-glucosaminyl)-1-phosphatidyl-1D-myo-inositol + acetate | endoplasmic reticulum | 3.5.1.89 | PIGL | -
glycoprotein-phosphatidylinositol phosphatidohydrolase | 6-(alpha-D-glucosaminyl)-1-phosphatidyl-1D-myo-inositol + H2O => 6-(alpha-D-glucosaminyl)-1D-myo-inositol + 2 H+ + phosphatidate-LD-PI pool | endoplasmic reticulum | 3.1.4.50 | GPLD1 | -
MAR07187 | 6-(alpha-D-glucosaminyl)-1-phosphatidyl-1D-myo-inositol + palmitoyl-CoA => CoA + glucosaminyl-acylphosphatidylinositol | endoplasmic reticulum | 2.3.-.- | PIGW | -
MAR08383 | dolichyl-phosphate-D-mannose + glucosaminyl-acylphosphatidylinositol => dolichyl-phosphate + H+ + mgacpail heparan sulfate | endoplasmic reticulum | 2.4.1.- | PIGM and PIGX | -
MAR08384 | dolichyl-phosphate-D-mannose + mgacpail heparan sulfate => dolichyl-phosphate + H+ + m2gacpail heparan sulfate | endoplasmic reticulum | 2.4.1.- | PIGV | -
MAR08385 | dolichyl-phosphate-D-mannose + m2gacpail heparan sulfate => dolichyl-phosphate + H+ + m3gacpail heparan sulfate | endoplasmic reticulum | 2.4.1.- | PIGB | -
MAR08393 | m3gacpail heparan sulfate + PE-LD pool => 1,2-diacylglycerol-LD-PE pool + em3gacpail heparan sulfate | endoplasmic reticulum | - | PIGF or PIGO or PIGG | -
MAR08395 | em3gacpail heparan sulfate + PE-LD pool => 1,2-diacylglycerol-LD-PE pool + emem2gacpail heparan sulfate | endoplasmic reticulum | - | PIGF or PIGG | -
MAR08399 | emem2gacpail heparan sulfate + PE-LD pool => 1,2-diacylglycerol-LD-PE pool + gpi heparan sulfate | endoplasmic reticulum | 2.7.-.- | PIGN | -
MAR08404 | glycophosphatidylinositol-(GPI)-anchored-protein-precursor + gpi heparan sulfate => gpi_prot heparan sulfate + gpi_sig | endoplasmic reticulum | - | PIGS and PIGU and PIGT and PIGK and GPAA1 | -
MAR08405 | gpi_prot heparan sulfate + H2O => dgpi_prot heparan sulfate + H+ + palmitate | endoplasmic reticulum | 3.1.-.- | PGAP1 | -
MAR08397 | em3gacpail heparan sulfate + PE-LD pool => 1,2-diacylglycerol-LD-PE pool + em2emgacpail heparan sulfate | endoplasmic reticulum | 2.7.-.- | PIGN | -
MAR08390 | dolichyl-phosphate-D-mannose + em2emgacpail heparan sulfate => dolichyl-phosphate + H+ + mem2emgacpail heparan sulfate | endoplasmic reticulum | 2.4.1.- | PIGZ | -
MAR08407 | glycophosphatidylinositol-(GPI)-anchored-protein-precursor + mem2emgacpail heparan sulfate => gpi_sig + mem2emgacpail_prot heparan sulfate | endoplasmic reticulum | - | PIGS and PIGU and PIGT and PIGK and GPAA1 | -
MAR08398 | em2emgacpail heparan sulfate + PE-LD pool => 1,2-diacylglycerol-LD-PE pool + gpi heparan sulfate | endoplasmic reticulum | - | PIGF or PIGG | -
MAR08402 | em2emgacpail heparan sulfate + glycophosphatidylinositol-(GPI)-anchored-protein-precursor => em2emgacpail_prot heparan sulfate + gpi_sig | endoplasmic reticulum | - | PIGS and PIGU and PIGT and PIGK and GPAA1 | -
MAR08403 | em2emgacpail_prot heparan sulfate + H2O => dem2emgacpail_prot heparan sulfate + H+ + palmitate | endoplasmic reticulum | 3.1.-.- | PGAP1 | -
MAR08394 | m3gacpail heparan sulfate + PE-LD pool => 1,2-diacylglycerol-LD-PE pool + m2emgacpail heparan sulfate | endoplasmic reticulum | 2.7.-.- | PIGN | -
MAR08389 | dolichyl-phosphate-D-mannose + m2emgacpail heparan sulfate => dolichyl-phosphate + H+ + m3emgacpail heparan sulfate | endoplasmic reticulum | 2.4.1.- | PIGZ | -
MAR08401 | m3emgacpail heparan sulfate + PE-LD pool => 1,2-diacylglycerol-LD-PE pool + mem2emgacpail heparan sulfate | endoplasmic reticulum | - | PIGF or PIGO or PIGG | -
MAR08396 | m2emgacpail heparan sulfate + PE-LD pool => 1,2-diacylglycerol-LD-PE pool + em2emgacpail heparan sulfate | endoplasmic reticulum | - | PIGF or PIGO or PIGG | -
MAR08406 | glycophosphatidylinositol-(GPI)-anchored-protein-precursor + m3gacpail heparan sulfate => gpi_sig + m3gacpail_prot heparan sulfate | endoplasmic reticulum | - | PIGS and PIGU and PIGT and PIGK and GPAA1 | -
MAR08392 | m2gacpail heparan sulfate + PE-LD pool => 1,2-diacylglycerol-LD-PE pool + memgacpail heparan sulfate | endoplasmic reticulum | 2.7.-.- | PIGN | -
MAR08388 | dolichyl-phosphate-D-mannose + memgacpail heparan sulfate => dolichyl-phosphate + H+ + m2emgacpail heparan sulfate | endoplasmic reticulum | 2.4.1.- | PIGB | -
MAR08391 | mgacpail heparan sulfate + PE-LD pool => 1,2-diacylglycerol-LD-PE pool + emgacpail heparan sulfate | endoplasmic reticulum | 2.7.-.- | PIGN | -
MAR08387 | dolichyl-phosphate-D-mannose + emgacpail heparan sulfate => dolichyl-phosphate + H+ + memgacpail heparan sulfate | endoplasmic reticulum | 2.4.1.- | PIGV | -

Genes: GPLD1, POMT2, POMT1, PIGQ, PIGH, PIGC, PIGA, HERC3, PYURF, PIGP, PIGY, PIGL, PIGW, PIGM, PIGX, PIGV, PIGB, PIGZ, PIGN, PIGF, PIGO, PIGG, PIGS, PIGU, PIGT, PIGK, GPAA1, PGAP1

Subsystem: Glycosylphosphatidylinositol (GPI)-anchor biosynthesis